One subsystem of Genome-scale model of Yarrowia lipolytica (Halion1/dFBA-Y.lipo), a genome-scale metabolic model of Yarrowia lipolytica CLIB122: 12 reactions and 17 genes.

reaction | equation | compartment | EC | gene rule | PMID
catalase | 2 hydrogen peroxide_H2O2 => 2 H2O_H2O + oxygen_O2 | cytoplasm | 1.11.1.6 | YALI0E34265g or YALI0E34749g or YALI0F30987g | -
malate synthase | H2O_H2O + acetyl-CoA_C23H38N7O17P3S + glyoxylate_C2H2O3 => H+_p+1 + coenzyme A_C21H36N7O16P3S + (S)-malate_C4H6O5 | cytoplasm | 2.3.3.9 | YALI0D19140g or YALI0E15708g | -
malate dehydrogenase, cytoplasmic | NAD_C21H27N7O14P2 + (S)-malate_C4H6O5 <=> H+_p+1 + NADH_C21H29N7O14P2 + oxaloacetate_C4H4O5 | cytoplasm | 1.1.1.37 | YALI0E14190g | -
catalase | 2 hydrogen peroxide_H2O2 => oxygen_O2 + 2 H2O_H2O | peroxisome | 1.11.1.6 | YALI0E34265g or YALI0E34749g or YALI0F30987g | -
citrate synthase, peroxisomal | acetyl-CoA_C23H38N7O17P3S + oxaloacetate_C4H4O5 + H2O_H2O => H+_p+1 + coenzyme A_C21H36N7O16P3S + citrate_C6H8O7 | peroxisome | 2.3.3.1 | YALI0E00638g or YALI0E02684g | -
malate dehydrogenase, peroxisomal | NAD_C21H27N7O14P2 + (S)-malate_C4H6O5 <=> H+_p+1 + NADH_C21H29N7O14P2 + oxaloacetate_C4H4O5 | peroxisome | 1.1.1.37 | YALI0D16753g or YALI0E14190g | -
malate synthase | acetyl-CoA_C23H38N7O17P3S + H2O_H2O + glyoxylate_C2H2O3 => H+_p+1 + coenzyme A_C21H36N7O16P3S + (S)-malate_C4H6O5 | peroxisome | 2.3.3.9 | YALI0D19140g or YALI0E15708g | -
cis-aconitate(3-) to isocitrate | H2O_H2O + cis-aconitate_C6H6O6 <=> isocitrate_C6H8O7 | mitochondrion | 4.2.1.3 | YALI0D09361g or YALI0E14949g | -
glycine cleavage system | NAD_C21H27N7O14P2 + THF_C19H23N7O6 + L-glycine_C2H5NO2 => H+_p+1 + NADH_C21H29N7O14P2 + carbon dioxide_CO2 + 5,10-methylenetetrahydrofolate_C20H23N7O6 + ammonium_H3N | mitochondrion | - | YALI0E00242g and YALI0F02849g and YALI0D20768g and YALI0A09856g | -
malate dehydrogenase | NAD_C21H27N7O14P2 + (S)-malate_C4H6O5 <=> H+_p+1 + NADH_C21H29N7O14P2 + oxaloacetate_C4H4O5 | mitochondrion | 1.1.1.37 | YALI0D16753g or YALI0E14190g | -
citrate synthase | H2O_H2O + acetyl-CoA_C23H38N7O17P3S + oxaloacetate_C4H4O5 => H+_p+1 + coenzyme A_C21H36N7O16P3S + citrate_C6H8O7 | mitochondrion | 2.3.3.1 | YALI0E00638g or YALI0E02684g | -
isocitrate lyase | isocitrate_C6H8O7 => glyoxylate_C2H2O3 + succinate_C4H6O4 | cytoplasm | 4.1.3.1 | YALI0C16885g or YALI0F31999g | -

Subsystem: Glyoxylate and dicarboxylate metabolism